Generic genome-scale metabolic model of Homo sapiens (vttresearch/Comp2GPR): CoA Catabolism
Organism: Homo sapiens
5 reactions and 5 genes.
The model file names no subsystems; reactions are grouped by the subsystem or pathway that their identifiers have in BiGG, VMH, KEGG or MetaCyc, so a group may be only a fragment of its pathway.

reaction | equation | compartment | EC | gene rule | PMID
MAR07731: acid phosphatase 2, lysosomal (CoA) | CoA + H2O => dephospho-CoA + Pi | lysosome | 3.1.3.2 | ACP2 | -
MAR08690: D-Ornithine:oxygen oxidoreductase (deaminating) | D-ornithine + FAD + H2O => 5-amino-2-oxopentanoic acid + FADH2 + H+ + NH3 | peroxisome | 1.4.3.3 | DAO | -
MAR08792: pantetheine-4'-phosphate phosphohydrolase | H2O + phosphopantetheine => pantetheine + Pi | cytosol | 3.1.3.110 | PANK4 | -
MAR04717: (R)-pantetheine amidohydrolase | H2O + pantetheine <=> cysteamine + pantothenate | cytosol | 3.5.1.92 | VNN1 or VNN2 | 13163064
MAR08978: Lysosomal Acid Phosphorylase (CoA) | CoA + H2O => dephospho-CoA + Pi | extracellular | - | - | -

Genes: VNN1, VNN2, ACP2, DAO, PANK4